AGORA2 Staphylococcus epidermidis NIHLM001: Purine synthesis
Organism: Staphylococcus epidermidis NIHLM001
11 reactions and 13 genes.

1. adenylsuccinate lyase (ADSL1r), EC 4.3.2.2
   N6-(1,2-Dicarboxyethyl)-AMP <-> AMP + Fumarate  (cytosol)
   Genes: (WP_002440416.1 or HMPREF9975_RS05040) or (HMPREF9975_RS05040 or WP_002440416.1)

2. adenylosuccinate lyase (ADSL2r), EC 4.3.2.2
   (S)-2-[5-Amino-1-(5-phospho-D-ribosyl)imidazole-4-carboxamido]succinate <-> 5-Amino-1-(5-Phospho-D-ribosyl)imidazole-4-carboxamide + Fumarate  (cytosol)
   Genes: (WP_002440416.1 or HMPREF9975_RS05040) or (HMPREF9975_RS05040 or WP_002440416.1)

3. Phosphoribosylaminoimidazolecarboxamide Formyltransferase (AICART), EC 2.1.2.3
   10-Formyltetrahydrofolate + 5-Amino-1-(5-Phospho-D-ribosyl)imidazole-4-carboxamide <-> 5-Formamido-1-(5-phospho-D-ribosyl)imidazole-4-carboxamide + 5,6,7,8-Tetrahydrofolate  (cytosol)
   Genes: 979219.3.321_12.peg

4. IMP Cyclohydrolase (IMPC), EC 2.1.2.3, 3.5.4.10
   H2O + IMP <-> 5-Formamido-1-(5-phospho-D-ribosyl)imidazole-4-carboxamide  (cytosol)
   Genes: 979219.3.321_12.peg

5. Glutamine Phosphoribosyldiphosphate Amidotransferase (GLUPRT), EC 2.4.2.14
   L-glutamine + H2O + 5-Phospho-alpha-D-ribose 1-diphosphate -> L-glutamate + Diphosphate + 5-Phospho-beta-D-ribosylamine  (cytosol)
   Genes: 979219.3.318.peg

6. phosphoribosylglycinamide synthetase (PRAGS), EC 6.3.4.13
   ATP + Glycine + 5-Phospho-beta-D-ribosylamine -> ADP + N1-(5-Phospho-D-ribosyl)glycinamide + H+ + phosphate  (cytosol)
   Genes: 979219.3.322.peg

7. phosphoribosylglycinamide formyltransferase, irreversible (GARFTi), EC 2.1.2.2
   10-Formyltetrahydrofolate + N1-(5-Phospho-D-ribosyl)glycinamide -> N2-Formyl-N1-(5-phospho-D-ribosyl)glycinamide + H+ + 5,6,7,8-Tetrahydrofolate  (cytosol)
   Genes: 979219.3.320_3.peg

8. Phosphoribosylformylglycinamidine Synthase (PRFGS), EC 6.3.5.3
   ATP + N2-Formyl-N1-(5-phospho-D-ribosyl)glycinamide + L-glutamine + H2O -> ADP + 2-(Formamido)-N1-(5-phospho-D-ribosyl)acetamidine + L-glutamate + H+ + phosphate  (cytosol)
   Genes: 979219.3.315_7.peg or 979219.3.316_6.peg or 979219.3.317_5.peg

9. phosphoribosylaminoimidazole synthase (PRAIS), EC 6.3.3.1
   ATP + 2-(Formamido)-N1-(5-phospho-D-ribosyl)acetamidine -> ADP + 5-amino-1-(5-phospho-D-ribosyl)imidazole + 2 H+ + phosphate  (cytosol)
   Genes: 979219.3.319_8.peg

10. Phosphoribosylaminoimidazole carboxylase (AIRC4), EC 4.1.1.21
   5-amino-1-(5-phospho-D-ribosyl)imidazole + ATP + Bicarbonate -> 5-amino-1-(5-phospho-D-ribosyl)imidazole-4-carboxylate + ADP + H+ + phosphate  (cytosol)
   Genes: 979219.3.312_22.peg or 979219.3.313_9.peg

11. phosphoribosylaminoimidazolesuccinocarboxamide synthase (PRASCSi), EC 6.3.2.6
   5-amino-1-(5-phospho-D-ribosyl)imidazole-4-carboxylate + L-aspartate + ATP -> (S)-2-[5-Amino-1-(5-phospho-D-ribosyl)imidazole-4-carboxamido]succinate + ADP + H+ + phosphate  (cytosol)
   Genes: 979219.3.314_10.peg